Tyrosine metabolism in an organism or community that the file does not name
Subsystem of 709 (emmaatlls/git_repository_emma), a genome-scale metabolic model of an organism or community that the file does not name. It holds 4 reactions and 3 genes.
The model file names no subsystems; reactions are grouped by the subsystem or pathway that their identifiers have in BiGG, VMH, KEGG or MetaCyc, so a group may be only a fragment of its pathway.

1. 4 Hydroxyphenylpyruvateoxygen oxidoreductase, EC 1.13.11.27
   3-(4-Hydroxyphenyl)pyruvate + O2 => CO2 + Homogentisate  (cytosol)
   Genes: BFONLB_05664

2. Homogentisateoxygen 1 2 oxidoreductase  decyclizing, EC 1.13.11.5
   Homogentisate + O2 => 4 Maleylacetoacetate + H+  (cytosol)
   Genes: BFONLB_05662

3. Maleylacetoacetate isomerase, EC 5.2.1.2
   4 Maleylacetoacetate => 4 Fumarylacetoacetate  (cytosol)

4. Fumarylacetoacetase, EC 3.7.1.2
   4 Fumarylacetoacetate + H2O => Acetoacetate + Fumarate + H+  (cytosol)
   Genes: BFONLB_05663